One subsystem of Path2Models BMID000000140416, a genome-scale metabolic model of Methanocorpusculum labreanum (strain ATCC 43576 / DSM 4855 / Z): 2 reactions and 2 genes.
The model assigns no subsystems; reactions are grouped by the KEGG pathway of their KEGG reaction, so a group may be only a fragment of its pathway. Arrows are two-way because the pipeline did not curate directions.

- H(+) + CoA + (3S)-3-hydroxy-3-methylglutaryl-CoA(5-) ⇌ acetoacetyl-CoA(4-) + H2O + acetyl-CoA(4-) in the intracellular. acetyl-CoA:acetoacetyl-CoA C-acetyltransferase (thioester-hydrolysing, carboxymethyl-forming) (EC 2.3.3.10, 4.1.3.5), encoded by MLAB_RS08600 [Mlab_1627].
- CoA + acetoacetyl-CoA(4-) ⇌ 2 acetyl-CoA(4-) in the intracellular. Acetyl-CoA:acetyl-CoA C-acetyltransferase (EC 2.3.1.16, 2.3.1.9), encoded by MLAB_RS08595 [Mlab_1626].

Genes: MLAB_RS08595, MLAB_RS08600

Subsystem: Synthesis and degradation of ketone bodies